Cardiolipin Biosynthesis CL(14:0/18:4(6Z,9Z,12Z,15Z)/22:5(4Z,7Z,10Z,13Z,16Z)/22:6(4Z,7Z,10Z,13Z,16Z,19Z)) (PW203143)

Organism: Homo sapiens
Category: Metabolic

Summary:
Cardiolipin (CL) is an important component of the inner mitochondrial membrane where it constitutes about 20% of the total lipid composition. It is essential for the optimal function of numerous enzymes that are involved in mitochondrial energy metabolism (Wikipedia). Cardiolipin biosynthesis occurs mainly in the mitochondria, but there also exists an alternative synthesis route for CDP-diacylglycerol that takes place in the endoplasmic reticulum. This second route may supplement this pathway. All membrane-localized enzymes are coloured dark green in the image. First, dihydroxyacetone phosphate (or glycerone phosphate) from glycolysis is used by the cytosolic enzyme glycerol-3-phosphate dehydrogenase [NAD(+)] to synthesize sn-glycerol 3-phosphate. Second, the mitochondrial outer membrane enzyme glycerol-3-phosphate acyltransferase esterifies an acyl-group to the sn-1 position of sn-glycerol 3-phosphate to form 1-acyl-sn-glycerol 3-phosphate (lysophosphatidic acid or LPA). Third, the enzyme 1-acyl-sn-glycerol-3-phosphate acyltransferase converts LPA into phosphatidic acid (PA or 1,2-diacyl-sn-glycerol 3-phosphate) by esterifying an acyl-group to the sn-2 position of the glycerol backbone. PA is then transferred to the inner mitochondrial membrane to continue cardiolipin synthesis. Fourth, magnesium-dependent phosphatidate cytidylyltransferase catalyzes the conversion of PA into CDP-diacylglycerol. Fifth, CDP-diacylglycerol--glycerol-3-phosphate 3-phosphatidyltransferase synthesizes phosphatidylglycerophosphate (PGP). Sixth, phosphatidylglycerophosphatase and protein-tyrosine phosphatase dephosphorylates PGP to form phosphatidylglycerol (PG). Last, cardiolipin synthase catalyzes the synthesis of cardiolipin by transferring a phosphatidyl group from a second CDP-diacylglycerol to PG. It requires a divalent metal cation cofactor.

Reactions among these elements:
1. Dihydroxyacetone phosphate + NADH => Glycerol 3-phosphate + NAD; catalysed by Glycerol-3-phosphate dehydrogenase [NAD(+)], cytoplasmic (GPD1)
2. Tetradecanoyl-CoA  + Glycerol 3-phosphate => Coenzyme A + LysoPA(14:0/0:0); catalysed by Glycerol-3-phosphate acyltransferase (GPAM), glycerol-3-phosphate acyltransferase
3. LysoPA(14:0/0:0) + Stearidonoyl-CoA => Coenzyme A + PA(14:0/18:4(6Z,9Z,12Z,15Z)); catalysed by 1-Acyl-sn-glycerol-3-phosphate acyltransferase epsilon

Proteins:
Glycerol-3-phosphate dehydrogenase [NAD(+)], cytoplasmic (GPD1, P21695); 1-Acyl-sn-glycerol-3-phosphate acyltransferase epsilon (AGPAT5, Q9NUQ2); Phosphatidate cytidylyltransferase 2 (CDS2, O95674); CDP-diacylglycerol--glycerol-3-phosphate 3-phosphatidyltransferase, mitochondrial (PGS1, Q32NB8); Phosphatidylglycerophosphatase and protein-tyrosine phosphatase 1 (PTPMT1, Q8WUK0); Cardiolipin synthase (CRLS1, Q9UJA2); Glycerol-3-phosphate acyltransferase

Genes in the diagram:
GPAM

Metabolites:
CDP-DG(22:5(4Z,7Z,10Z,13Z,16Z)/22:6(4Z,7Z,10Z,13Z,16Z,19Z)); Coenzyme A; Cytidine monophosphate; Cytidine triphosphate; Dihydroxyacetone phosphate; Glycerol 3-phosphate; Hydrogen Ion; LysoPA(14:0/0:0); NAD; NADH; PA(14:0/18:4(6Z,9Z,12Z,15Z)); PG(16:0/16:0); Phosphate; Pyrophosphate; Stearidonoyl-CoA; Tetradecanoyl-CoA ; Water

References:
PMID 16678169, PMID 21173190, PMID 22409430, PMID 18238778, PMID 16460752